One subsystem of AGORA2 Salmonella enterica subsp enterica serovar Enteritidis str CDC 2010K 1580, a genome-scale metabolic model of Salmonella enterica subsp enterica serovar Enteritidis str CDC 2010K 1580, version 2.01: 11 reactions and 21 genes.

reaction | equation | compartment | EC | gene rule | PMID
3-deoxy-D-arabino-heptulosonate 7-phosphate synthetase | D-Erythrose 4-phosphate + H2O + Phosphoenolpyruvate -> 2-Dehydro-3-deoxy-D-arabino-heptonate 7-phosphate + phosphate | cytosol | 4.1.2.15 | (SEEE1580_RS45840 or SEEE1580_RS33175 or SEEE1580_RS25255) and unknown genes | -
3-dehydroquinate synthase | 2-Dehydro-3-deoxy-D-arabino-heptonate 7-phosphate -> 3-Dehydroquinate + phosphate | cytosol | 4.2.3.4 | SEEE1580_RS39495 | -
3-dehydroquinate dehydratase, irreversible | 3-Dehydroquinate -> 3-Dehydroshikimate + H2O | cytosol | 4.2.1.10 | SEEE1580_RS33225 | -
shikimate dehydrogenase | 3-Dehydroshikimate + H+ + NADPH <-> NADP+ + Shikimate | cytosol | 1.1.1.25 | SEEE1580_RS24135 or SEEE1580_RS33230 or SEEE1580_RS25980 | -
shikimate kinase | ATP + Shikimate -> ADP + H+ + Shikimate 5-phosphate | cytosol | 2.7.1.71 | 882876.3.1100_3.peg or 882876.3.3354_1.peg | -
3-phosphoshikimate 1-carboxyvinyltransferase | Phosphoenolpyruvate + Shikimate 5-phosphate <-> 5-O-(1-Carboxyvinyl)-3-phosphoshikimate + phosphate | cytosol | 2.5.1.19 | 882876.3.2841_6.peg | -
chorismate synthase | 5-O-(1-Carboxyvinyl)-3-phosphoshikimate -> chorismate + phosphate | cytosol | 4.2.3.5 | 882876.3.1703.peg | -
chorismate mutase | chorismate -> Prephenate | cytosol | 5.4.99.5 | 882876.3.4713_10_23.peg or 882876.3.4715_10_13.peg | -
L-arogenate:2-oxoglutarate aminotransferase | L-Arogenate + Oxaloacetate <-> L-aspartate + Prephenate | cytosol | 2.6.1.57 | 882876.3.155_21.peg or 882876.3.2181_21.peg or 882876.3.2225_21.peg or 882876.3.2821_21.peg or 882876.3.3727_16.peg or 882876.3.4606_21.peg or 882876.3.871_20.peg | -
prephenate dehydratase | H+ + Prephenate -> CO2 + H2O + keto-phenylpyruvate | cytosol | 4.2.1.51 | 882876.3.4715_10_13.peg | -
Phenylalanine Transaminase | 2-Oxoglutarate + L-phenylalanine <-> L-glutamate + keto-phenylpyruvate | cytosol | 2.6.1.1, 2.6.1.42, 2.6.1.5, 2.6.1.57, 2.6.1.58, 2.6.1.9 | 882876.3.155_21.peg or 882876.3.2181_21.peg or 882876.3.2225_21.peg or 882876.3.2821_21.peg or 882876.3.3727_16.peg or 882876.3.4606_21.peg or 882876.3.871_20.peg | -

Subsystem: Phenylalanine metabolism